Path2Models BMID000000142658: Histidine metabolism
Organism: Rhodanobacter sp. 2APBS1
14 reactions and 14 genes.
The model assigns no subsystems; reactions are grouped by the KEGG pathway of their KEGG reaction, so a group may be only a fragment of its pathway. Arrows are two-way because the pipeline did not curate directions.

1. 4-imidazolone-5-propanoate amidohydrolase, EC 3.5.2.7
   H(+) + H2O + 4-Imidazolone-5-propanoate <=> H(+) + N-formimidoyl-L-glutamate(1-)  (intracellular)
   Genes: R2APBS1_2364

2. 4,5-Dihydro-4-oxo-5-imidazolepropanoate hydro-lyase, EC 4.2.1.49
   H(+) + 4-Imidazolone-5-propanoate <=> H(+) + H2O + trans-urocanate  (intracellular)
   Genes: R2APBS1_2346

3. L-histidine ammonia-lyase (urocanate-forming), EC 4.3.1.3
   NH4(+) + trans-urocanate <=> L-histidine zwitterion  (intracellular)
   Genes: R2APBS1_1427

4. L-histidinal:NAD+ oxidoreductase, EC 1.1.1.23
   H2O + L-histidinal + NAD(+) <=> 2 H(+) + NADH(2-) + L-histidine zwitterion  (intracellular)
   Genes: R2APBS1_1365

5. Imidazole acetaldehyde:NAD+ oxidoreductase, EC 1.2.1.3
   2 H(+) + NADH(2-) + imidazole-4-acetate <=> imidazole-4-acetaldehyde + H2O + NAD(+)  (intracellular)
   Genes: R2APBS1_0097 or R2APBS1_2422

6. L-Histidinol:NAD+ oxidoreductase, EC 1.1.1.23
   H(+) + NADH(2-) + L-histidinal <=> L-histidinol(1+) + NAD(+)  (intracellular)
   Genes: R2APBS1_1365

7. L-Histidinol-phosphate phosphohydrolase, EC 3.1.3.15
   L-histidinol(1+) + phosphate <=> L-histidinol phosphate(1-) + H2O  (intracellular)
   Genes: R2APBS1_0871 or R2APBS1_1367

8. 5-Amino-2-oxopentanoate:2-oxoglutarate aminotransferase, EC 2.6.1.9
   3-(imidazol-4-yl)-2-oxopropyl phosphate(2-) + L-glutamate <=> L-histidinol phosphate(1-) + 2-oxoglutarate  (intracellular)
   Genes: R2APBS1_1366

9. 1-(5-phospho-D-ribosyl)-ATP:diphosphate phospho-alpha-D-ribosyl-transferase, EC 2.4.2.17
   ATP + 5-phosphoribosyl diphosphate <=> diphosphate(3-) + 1-(5-phospho-D-ribosyl)-ATP  (intracellular)
   Genes: R2APBS1_1364

10. Phosphoribosyl-ATP pyrophosphohydrolase, EC 3.6.1.31
   H(+) + diphosphate(3-) + 1-(5-phosphoribosyl)-5'-AMP <=> 1-(5-phospho-D-ribosyl)-ATP + H2O  (intracellular)
   Genes: R2APBS1_1371

11. D-erythro-1-(Imidazol-4-yl)glycerol 3-phosphate hydro-lyase, EC 4.2.1.19
   3-(imidazol-4-yl)-2-oxopropyl phosphate(2-) + H2O <=> D-erythro-1-(imidazol-4-yl)glycerol 3-phosphate(2-)  (intracellular)
   Genes: R2APBS1_1367

12. R04558, EC 2.4.2.-, 4.1.3.-
   H(+) + D-erythro-1-(imidazol-4-yl)glycerol 3-phosphate(2-) + 5-amino-1-(5-phospho-D-ribosyl)imidazole-4-carboxamide(2-) + L-glutamate <=> 5-[(5-phospho-1-deoxy-D-ribulos-1-ylimino)methylamino]-1-(5-phospho-D-ribosyl)imidazole-4-carboxamide + L-glutamine zwitterion  (intracellular)
   Genes: R2APBS1_1370 or R2APBS1_1368

13. N-(5'-Phospho-D-ribosylformimino)-5-amino-1- (5''-phospho-D-ribosyl)-4-imidazolecarboxamide ketol-isomerase, EC 5.3.1.16
   1-(5-phospho-D-ribosyl)-5-[(5-phospho-D-ribosylamino)methylideneamino]imidazole-4-carboxamide(4-) <=> 5-[(5-phospho-1-deoxy-D-ribulos-1-ylimino)methylamino]-1-(5-phospho-D-ribosyl)imidazole-4-carboxamide  (intracellular)
   Genes: R2APBS1_1369

14. 1-(5-phospho-D-ribosyl)-AMP 1,6-hydrolase, EC 3.5.4.19
   1-(5-phospho-D-ribosyl)-5-[(5-phospho-D-ribosylamino)methylideneamino]imidazole-4-carboxamide(4-) <=> 1-(5-phosphoribosyl)-5'-AMP + H2O  (intracellular)
   Genes: R2APBS1_1371

Genes: R2APBS1_2364, R2APBS1_2346, R2APBS1_1427, R2APBS1_0097, R2APBS1_2422, R2APBS1_1364, R2APBS1_1365, R2APBS1_0871, R2APBS1_1367, R2APBS1_1366, R2APBS1_1369, R2APBS1_1371, R2APBS1_1370, R2APBS1_1368